A KEGG organism pathway
Organism: Nocardioides panacis (Prokaryotes > Bacteria > Actinomycetota > Nocardioides) (part 3 of 7)
The steps and any description are KEGG's general ones. This genome's genes are matched to them by orthology.

Reaction sequence 37 (genes listed for only part of it)
(8) Coproporphyrinogen III <=> Protoporphyrinogen IX. Reaction R03220 or R06895. No gene is listed for this step.
(9) Protoporphyrinogen IX <=> Protoporphyrin. Protoporphyrinogen IX + 3 Oxygen <=> Protoporphyrin + 3 Hydrogen peroxide (R03222, EC 1.3.3.4). Catalysed by protoporphyrinogen/coproporphyrinogen III oxidase: hemG (KRR39_06015). Alternatively: Protoporphyrinogen IX + 3 Quinone <=> Protoporphyrin + 3 Hydroquinone (R09489, EC 1.3.5.3). Catalysed by menaquinone-dependent protoporphyrinogen oxidase: KRR39_14180.
(10) Protoporphyrin <=> Heme. Protoporphyrin + Fe2+ <=> Heme + 2 H+ (R00310, EC 4.98.1.1). Catalysed by protoporphyrin/coproporphyrin ferrochelatase: KRR39_06870.

Reaction sequence 38 (genes listed for only part of it)
(1) GTP <=> 2,5-Diamino-6-(5-phospho-D-ribosylamino)pyrimidin-4(3H)-one. GTP + 4 H2O <=> Formate + 2,5-Diamino-6-(5-phospho-D-ribosylamino)pyrimidin-4(3H)-one + 2 Orthophosphate (R00425, EC 3.5.4.25). Catalysed by GTP cyclohydrolase II: KRR39_23800; 3,4-dihydroxy 2-butanone 4-phosphate synthase / GTP cyclohydrolase II: KRR39_11265.
(2) 2,5-Diamino-6-(5-phospho-D-ribosylamino)pyrimidin-4(3H)-one <=> 5-Amino-6-(5'-phosphoribosylamino)uracil. 2,5-Diamino-6-(5-phospho-D-ribosylamino)pyrimidin-4(3H)-one + H2O <=> 5-Amino-6-(5'-phosphoribosylamino)uracil + Ammonia (R03459, EC 3.5.4.26). Catalysed by diaminohydroxyphosphoribosylaminopyrimidine deaminase / 5-amino-6-(5-phosphoribosylamino)uracil reductase: ribD (KRR39_11280).
(3) 5-Amino-6-(5'-phosphoribosylamino)uracil <=> 5-Amino-6-(5'-phospho-D-ribitylamino)uracil. 5-Amino-6-(5'-phospho-D-ribitylamino)uracil + NADP+ <=> 5-Amino-6-(5'-phosphoribosylamino)uracil + NADPH + H+ (R03458, EC 1.1.1.193). Catalysed by diaminohydroxyphosphoribosylaminopyrimidine deaminase / 5-amino-6-(5-phosphoribosylamino)uracil reductase: ribD.
(4) 5-Amino-6-(5'-phospho-D-ribitylamino)uracil <=> 5-Amino-6-(1-D-ribitylamino)uracil. Reaction R07280. No gene is listed for this step.
(5) New starting compound: D-Ribulose 5-phosphate <=> L-3,4-Dihydroxybutan-2-one 4-phosphate. D-Ribulose 5-phosphate <=> L-3,4-Dihydroxybutan-2-one 4-phosphate + Formate (R07281, EC 4.1.99.12). Catalysed by 3,4-dihydroxy 2-butanone 4-phosphate synthase / GTP cyclohydrolase II: KRR39_11265.
(6) 5-Amino-6-(1-D-ribitylamino)uracil + L-3,4-Dihydroxybutan-2-one 4-phosphate <=> 6,7-Dimethyl-8-(D-ribityl)lumazine. 5-Amino-6-(1-D-ribitylamino)uracil + L-3,4-Dihydroxybutan-2-one 4-phosphate <=> 6,7-Dimethyl-8-(D-ribityl)lumazine + 2 H2O + Orthophosphate (R04457, EC 2.5.1.78). Catalysed by 6,7-dimethyl-8-ribityllumazine synthase: ribH (KRR39_11260).
(7) 6,7-Dimethyl-8-(D-ribityl)lumazine <=> Riboflavin. 2 6,7-Dimethyl-8-(D-ribityl)lumazine <=> Riboflavin + 5-Amino-6-(1-D-ribitylamino)uracil (R00066, EC 2.5.1.9). Catalysed by riboflavin synthase: KRR39_11275.
(8) Riboflavin <=> FMN. ATP + Riboflavin <=> ADP + FMN (R00549, EC 2.7.1.26). Catalysed by riboflavin kinase / FMN adenylyltransferase: KRR39_04785.
(9) FMN <=> FAD. ATP + FMN <=> Diphosphate + FAD (R00161, EC 2.7.7.2). Catalysed by riboflavin kinase / FMN adenylyltransferase: KRR39_04785.

Reaction sequence 39
(1) ADP <=> dADP. dADP + Thioredoxin disulfide + H2O <=> Thioredoxin + ADP (R02017, EC 1.17.4.1). Catalysed by ribonucleoside-diphosphate reductase alpha chain: KRR39_05400.
(2) dADP <=> dATP. ATP + dADP <=> ADP + dATP (R01137, EC 2.7.4.6). Catalysed by nucleoside-diphosphate kinase: ndk.
(3) New starting compound: GDP <=> dGDP. dGDP + Thioredoxin disulfide + H2O <=> GDP + Thioredoxin (R02019, EC 1.17.4.1). Catalysed by ribonucleoside-diphosphate reductase alpha chain: KRR39_05400.
(4) dGDP <=> dGTP. ATP + dGDP <=> ADP + dGTP (R01857, EC 2.7.4.6). Catalysed by nucleoside-diphosphate kinase: ndk.
(5) New starting compound: CDP <=> dCDP. dCDP + Thioredoxin disulfide + H2O <=> Thioredoxin + CDP (R02024, EC 1.17.4.1). Catalysed by ribonucleoside-diphosphate reductase alpha chain: KRR39_05400.
(6) dCDP <=> dCTP. ATP + dCDP <=> ADP + dCTP (R02326, EC 2.7.4.6). Catalysed by nucleoside-diphosphate kinase: ndk.
(7) New starting compound: UDP <=> dUDP. dUDP + Thioredoxin disulfide + H2O <=> Thioredoxin + UDP (R02018, EC 1.17.4.1). Catalysed by ribonucleoside-diphosphate reductase alpha chain: KRR39_05400.
(8) dUDP <=> dUTP. ATP + dUDP <=> ADP + dUTP (R02331, EC 2.7.4.6). Catalysed by nucleoside-diphosphate kinase: ndk.

Reaction sequence 40 (genes listed for only part of it)
(1) L-Leucine <=> 4-Methyl-2-oxopentanoate. L-Leucine + 2-Oxoglutarate <=> 4-Methyl-2-oxopentanoate + L-Glutamate (R01090, EC 2.6.1.42). Catalysed by branched-chain amino acid aminotransferase: KRR39_04050, KRR39_06180, KRR39_06430.
(2) 4-Methyl-2-oxopentanoate + Enzyme N6-(lipoyl)lysine => [Dihydrolipoyllysine-residue (2-methylpropanoyl)transferase] S-(3-methylbutanoyl)dihydrolipoyllysine. 4-Methyl-2-oxopentanoate + Thiamin diphosphate <=> 3-Methyl-1-hydroxybutyl-ThPP + CO2 (R07601, EC 1.2.4.4). Catalysed by 2-oxoisovalerate dehydrogenase E1 component subunit alpha: pdhA (KRR39_21280); 2-oxoisovalerate dehydrogenase E1 component subunit beta: KRR39_21285; 2-oxoisovalerate dehydrogenase E1 component: KRR39_18530. Then: 3-Methyl-1-hydroxybutyl-ThPP + Enzyme N6-(lipoyl)lysine <=> [Dihydrolipoyllysine-residue (2-methylpropanoyl)transferase] S-(3-methylbutanoyl)dihydrolipoyllysine + Thiamin diphosphate (R07602, EC 1.2.4.4). Catalysed by 2-oxoisovalerate dehydrogenase E1 component subunit alpha: pdhA; 2-oxoisovalerate dehydrogenase E1 component subunit beta: KRR39_21285; 2-oxoisovalerate dehydrogenase E1 component: KRR39_18530.
(3) [Dihydrolipoyllysine-residue (2-methylpropanoyl)transferase] S-(3-methylbutanoyl)dihydrolipoyllysine <=> 3-Methylbutanoyl-CoA + Enzyme N6-(dihydrolipoyl)lysine. 3-Methylbutanoyl-CoA + Enzyme N6-(dihydrolipoyl)lysine <=> CoA + [Dihydrolipoyllysine-residue (2-methylpropanoyl)transferase] S-(3-methylbutanoyl)dihydrolipoyllysine (R04097, EC 2.3.1.168). Catalysed by 2-oxoisovalerate dehydrogenase E2 component (dihydrolipoyl transacylase): KRR39_21290.
(4) Enzyme N6-(dihydrolipoyl)lysine <=> Enzyme N6-(lipoyl)lysine. Reaction R07618 (lpdA), as in step 6 of reaction sequence 2.
(5) From the product of step 3: 3-Methylbutanoyl-CoA <=> 3-Methylcrotonyl-CoA. 3-Methylbutanoyl-CoA + FAD <=> 3-Methylcrotonyl-CoA + FADH2 (R04095, EC 1.3.8.7). Catalysed by acyl-CoA dehydrogenase: KRR39_21015, KRR39_21095.
(6) 3-Methylcrotonyl-CoA <=> 3-Methylglutaconyl-CoA. ATP + 3-Methylcrotonyl-CoA + HCO3- <=> ADP + Orthophosphate + 3-Methylglutaconyl-CoA (R04138, EC 6.4.1.4). Catalysed by 3-methylcrotonyl-CoA carboxylase beta subunit: KRR39_19655.
(7) 3-Methylglutaconyl-CoA <=> (S)-3-Hydroxy-3-methylglutaryl-CoA. Reaction R02085. No gene is listed for this step.
(8) (S)-3-Hydroxy-3-methylglutaryl-CoA <=> Acetoacetate. (S)-3-Hydroxy-3-methylglutaryl-CoA <=> Acetyl-CoA + Acetoacetate (R01360, EC 4.1.3.4). Catalysed by hydroxymethylglutaryl-CoA lyase: KRR39_19645.

Reaction sequence 41 (genes listed for only part of it)
(1) L-Glutamyl-tRNA(Glu) <=> (S)-4-Amino-5-oxopentanoate. Reaction R04109 (KRR39_17120), as in step 2 of reaction sequence 37.
(2) (S)-4-Amino-5-oxopentanoate <=> 5-Aminolevulinate. Reaction R02272 (KRR39_05750), as in step 3 of reaction sequence 37.
(3) 5-Aminolevulinate <=> Porphobilinogen. Reaction R00036 (hemB), as in step 4 of reaction sequence 37.
(4) Porphobilinogen <=> Hydroxymethylbilane. Reaction R00084. No gene is listed for this step.
(5) Hydroxymethylbilane <=> Uroporphyrinogen III. Reaction R03165 (cobA), as in step 6 of reaction sequence 37.
(6) Uroporphyrinogen III <=> Coproporphyrinogen III. Reaction R03197 (hemE), as in step 7 of reaction sequence 37.
(7) Coproporphyrinogen III <=> Coproporphyrin III. Coproporphyrinogen III + 3 Oxygen <=> Coproporphyrin III + 3 Hydrogen peroxide (R04178, EC 1.3.3.15). Catalysed by protoporphyrinogen/coproporphyrinogen III oxidase: hemG.
(8) Coproporphyrin III <=> Fe-coproporphyrin III. Fe-coproporphyrin III + 2 H+ <=> Coproporphyrin III + Fe2+ (R11329, EC 4.99.1.9). Catalysed by protoporphyrin/coproporphyrin ferrochelatase: KRR39_06870.
(9) Fe-coproporphyrin III <=> Heme. Fe-coproporphyrin III + 2 Hydrogen peroxide <=> Heme + 2 CO2 + 4 H2O (R11522, EC 1.3.98.5). Catalysed by hydrogen peroxide-dependent heme synthase: KRR39_06020.

Reaction sequence 42 (genes listed for only part of it)
(1) Uroporphyrinogen III <=> Precorrin 2. 2 S-Adenosyl-L-methionine + Uroporphyrinogen III <=> 2 S-Adenosyl-L-homocysteine + Precorrin 2 (R03194, EC 2.1.1.107). Catalysed by uroporphyrin-III C-methyltransferase / precorrin-2 dehydrogenase / sirohydrochlorin ferrochelatase: cobA (KRR39_07770); uroporphyrinogen III methyltransferase / synthase: cobA.
(2) Precorrin 2 <=> Precorrin 3A. S-Adenosyl-L-methionine + Precorrin 2 <=> S-Adenosyl-L-homocysteine + Precorrin 3A + H+ (R03948, EC 2.1.1.130). Catalysed by precorrin-2 C20-methyltransferase / precorrin-3B C17-methyltransferase: KRR39_13260.
(3) Precorrin 3A <=> Precorrin 3B. Reaction R05217. No gene is listed for this step.
(4) Precorrin 3B <=> Precorrin 4. S-Adenosyl-L-methionine + Precorrin 3B <=> S-Adenosyl-L-homocysteine + Precorrin 4 (R05180, EC 2.1.1.131). Catalysed by precorrin-2 C20-methyltransferase / precorrin-3B C17-methyltransferase: KRR39_13260.
(5) Precorrin 4 <=> Precorrin 5. S-Adenosyl-L-methionine + Precorrin 4 <=> S-Adenosyl-L-homocysteine + Precorrin 5 (R05181, EC 2.1.1.133). Catalysed by precorrin-4/cobalt-precorrin-4 C11-methyltransferase: KRR39_13255.
(6) Precorrin 5 <=> Precorrin 6X. Precorrin 6X + Acetate + S-Adenosyl-L-homocysteine <=> Precorrin 5 + S-Adenosyl-L-methionine + H2O (R05219, EC 2.1.1.152). Catalysed by precorrin-6A synthase: cobF (KRR39_13275).
(7) Precorrin 6X <=> Precorrin 6Y. Precorrin 6Y + NADP+ <=> Precorrin 6X + NADPH + H+ (R05150, EC 1.3.1.54). Catalysed by precorrin-6A/cobalt-precorrin-6A reductase: KRR39_13225.
(8) Precorrin 6Y <=> Precorrin 8X. 2 S-Adenosyl-L-methionine + Precorrin 6Y <=> 2 S-Adenosyl-L-homocysteine + Precorrin 8X + CO2 (R05149, EC 2.1.1.132). Catalysed by precorrin-6B C5,15-methyltransferase / cobalt-precorrin-6B C5,C15-methyltransferase: cbiE (KRR39_13250).
(9) Precorrin 8X <=> Hydrogenobyrinate. Reaction R05177. No gene is listed for this step.
(10) Hydrogenobyrinate <=> Hydrogenobyrinate a,c diamide. Reaction R05224. No gene is listed for this step.
(11) Hydrogenobyrinate a,c diamide <=> Cob(II)yrinate a,c diamide. Hydrogenobyrinate a,c diamide + Cobalt ion + ATP + H2O <=> Cob(II)yrinate a,c diamide + Orthophosphate + ADP + H+ (R05227, EC 6.6.1.2). Catalysed by cobaltochelatase CobN: cobN (KRR39_13270).

Reaction sequence 43 (genes listed for only part of it)
(1) Chorismate <=> Isochorismate (R01717, EC 5.4.4.2). Catalysed by isochorismate synthase: KRR39_16995.
(2) Isochorismate <=> 2-Succinyl-5-enolpyruvyl-6-hydroxy-3-cyclohexene-1-carboxylate. Isochorismate + 2-Oxoglutarate <=> 2-Succinyl-5-enolpyruvyl-6-hydroxy-3-cyclohexene-1-carboxylate + CO2 (R08165, EC 2.2.1.9). Catalysed by 2-succinyl-5-enolpyruvyl-6-hydroxy-3-cyclohexene-1-carboxylate synthase: menD (KRR39_17015).
(3) 2-Succinyl-5-enolpyruvyl-6-hydroxy-3-cyclohexene-1-carboxylate <=> (1R,6R)-6-Hydroxy-2-succinylcyclohexa-2,4-diene-1-carboxylate. Reaction R08166. No gene is listed for this step.
(4) (1R,6R)-6-Hydroxy-2-succinylcyclohexa-2,4-diene-1-carboxylate <=> 2-Succinylbenzoate. 2-Succinylbenzoate + H2O <=> (1R,6R)-6-Hydroxy-2-succinylcyclohexa-2,4-diene-1-carboxylate (R04031, EC 4.2.1.113). Catalysed by o-succinylbenzoate synthase: KRR39_17020.
(5) 2-Succinylbenzoate <=> 2-Succinylbenzoyl-CoA. Reaction R04030. No gene is listed for this step.
(6) 2-Succinylbenzoyl-CoA <=> 1,4-Dihydroxy-2-naphthoyl-CoA. 2-Succinylbenzoyl-CoA <=> 1,4-Dihydroxy-2-naphthoyl-CoA + H2O (R07263, EC 4.1.3.36). Catalysed by naphthoate synthase: KRR39_19040.
(7) 1,4-Dihydroxy-2-naphthoyl-CoA <=> 1,4-Dihydroxy-2-naphthoate. 1,4-Dihydroxy-2-naphthoyl-CoA + H2O <=> 1,4-Dihydroxy-2-naphthoate + CoA (R07262, EC 3.1.2.28). Catalysed by 1,4-dihydroxy-2-naphthoyl-CoA hydrolase: KRR39_16270.
(8) 1,4-Dihydroxy-2-naphthoate + all-trans-Polyprenyl diphosphate <=> Demethylmenaquinol. all-trans-Polyprenyl diphosphate + 1,4-Dihydroxy-2-naphthoate <=> Demethylmenaquinol + Diphosphate + CO2 (R10757, EC 2.5.1.74). Catalysed by 1,4-dihydroxy-2-naphthoate polyprenyltransferase: KRR39_17030.
(9) Demethylmenaquinol <=> Menaquinol. Demethylmenaquinol + S-Adenosyl-L-methionine <=> Menaquinol + S-Adenosyl-L-homocysteine (R09736, EC 2.1.1.163). Catalysed by demethylmenaquinone methyltransferase / 2-methoxy-6-polyprenyl-1,4-benzoquinol methylase: KRR39_16990.

Reaction sequence 44 (genes listed for only part of it)
(1) D-Glyceraldehyde 3-phosphate + Pyruvate <=> 1-Deoxy-D-xylulose 5-phosphate. Pyruvate + D-Glyceraldehyde 3-phosphate <=> 1-Deoxy-D-xylulose 5-phosphate + CO2 (R05636, EC 2.2.1.7). Catalysed by 1-deoxy-D-xylulose-5-phosphate synthase: dxs (KRR39_06985).
(2) 1-Deoxy-D-xylulose 5-phosphate <=> 2-C-Methyl-D-erythritol 4-phosphate. 2-C-Methyl-D-erythritol 4-phosphate + NADP+ <=> 1-Deoxy-D-xylulose 5-phosphate + NADPH + H+ (R05688, EC 1.1.1.267). Catalysed by 1-deoxy-D-xylulose-5-phosphate reductoisomerase: dxr (KRR39_04675).
(3) 2-C-Methyl-D-erythritol 4-phosphate <=> 4-(Cytidine 5'-diphospho)-2-C-methyl-D-erythritol. 2-C-Methyl-D-erythritol 4-phosphate + CTP <=> 4-(Cytidine 5'-diphospho)-2-C-methyl-D-erythritol + Diphosphate (R05633, EC 2.7.7.60). Catalysed by 2-C-methyl-D-erythritol 4-phosphate cytidylyltransferase: KRR39_22955.
(4) 4-(Cytidine 5'-diphospho)-2-C-methyl-D-erythritol <=> 2-Phospho-4-(cytidine 5'-diphospho)-2-C-methyl-D-erythritol. 4-(Cytidine 5'-diphospho)-2-C-methyl-D-erythritol + ATP <=> 2-Phospho-4-(cytidine 5'-diphospho)-2-C-methyl-D-erythritol + ADP (R05634, EC 2.7.1.148). Catalysed by 4-diphosphocytidyl-2-C-methyl-D-erythritol kinase: KRR39_00255.
(5) 2-Phospho-4-(cytidine 5'-diphospho)-2-C-methyl-D-erythritol <=> 2-C-Methyl-D-erythritol 2,4-cyclodiphosphate. 2-Phospho-4-(cytidine 5'-diphospho)-2-C-methyl-D-erythritol <=> 2-C-Methyl-D-erythritol 2,4-cyclodiphosphate + CMP (R05637, EC 4.6.1.12). Catalysed by 2-C-methyl-D-erythritol 2,4-cyclodiphosphate synthase: ispF (KRR39_22970).
(6) 2-C-Methyl-D-erythritol 2,4-cyclodiphosphate <=> 1-Hydroxy-2-methyl-2-butenyl 4-diphosphate. Reaction R08689 or R10859. No gene is listed for this step.
(7) 1-Hydroxy-2-methyl-2-butenyl 4-diphosphate <=> Isopentenyl diphosphate. 1-Hydroxy-2-methyl-2-butenyl 4-diphosphate + 2 Reduced ferredoxin + 2 H+ <=> Isopentenyl diphosphate + 2 Oxidized ferredoxin + H2O (R05884, EC 1.17.7.4). Catalysed by 4-hydroxy-3-methylbut-2-en-1-yl diphosphate reductase: KRR39_00780.
(8) Isopentenyl diphosphate <=> Dimethylallyl diphosphate (R01123, EC 5.3.3.2). Catalysed by isopentenyl-diphosphate Delta-isomerase: idi (KRR39_21810).

Reaction sequence 45 (genes listed for only part of it)
(1) L-Glutamyl-tRNA(Glu) <=> (S)-4-Amino-5-oxopentanoate. Reaction R04109 (KRR39_17120), as in step 2 of reaction sequence 37.
(2) (S)-4-Amino-5-oxopentanoate <=> 5-Aminolevulinate. Reaction R02272 (KRR39_05750), as in step 3 of reaction sequence 37.
(3) 5-Aminolevulinate <=> Porphobilinogen. Reaction R00036 (hemB), as in step 4 of reaction sequence 37.
(4) Porphobilinogen <=> Hydroxymethylbilane. Reaction R00084. No gene is listed for this step.
(5) Hydroxymethylbilane <=> Uroporphyrinogen III. Reaction R03165 (cobA), as in step 6 of reaction sequence 37.
(6) Uroporphyrinogen III <=> Precorrin 2. Reaction R03194 (cobA), as in step 1 of reaction sequence 42.
(7) Precorrin 2 <=> Sirohydrochlorin. Precorrin 2 + NAD+ <=> Sirohydrochlorin + NADH + H+ (R03947, EC 1.3.1.76). Catalysed by uroporphyrin-III C-methyltransferase / precorrin-2 dehydrogenase / sirohydrochlorin ferrochelatase: cobA.
(8) Sirohydrochlorin <=> Siroheme. Siroheme + 2 H+ <=> Fe2+ + Sirohydrochlorin (R02864, EC 4.99.1.4). Catalysed by uroporphyrin-III C-methyltransferase / precorrin-2 dehydrogenase / sirohydrochlorin ferrochelatase: cobA.

Reaction sequence 46 (genes listed for only part of it)
(1) Phenylacetic acid <=> Phenylacetyl-CoA. ATP + Phenylacetic acid + CoA <=> AMP + Diphosphate + Phenylacetyl-CoA (R02539, EC 6.2.1.30). Catalysed by phenylacetate-CoA ligase: paaF (KRR39_21330).
(2) Phenylacetyl-CoA <=> 2-(1,2-Epoxy-1,2-dihydrophenyl)acetyl-CoA. Phenylacetyl-CoA + Oxygen + NADPH + H+ <=> 2-(1,2-Epoxy-1,2-dihydrophenyl)acetyl-CoA + H2O + NADP+ (R09838, EC 1.14.13.149). Catalysed by ring-1,2-phenylacetyl-CoA epoxidase subunit PaaA: paaA (KRR39_04930); ring-1,2-phenylacetyl-CoA epoxidase subunit PaaB: paaB (KRR39_04935); ring-1,2-phenylacetyl-CoA epoxidase subunit PaaC: paaC (KRR39_04940); ring-1,2-phenylacetyl-CoA epoxidase subunit PaaD: paaJ (KRR39_04945).
(3) 2-(1,2-Epoxy-1,2-dihydrophenyl)acetyl-CoA <=> 2-Oxepin-2(3H)-ylideneacetyl-CoA (R09837, EC 5.3.3.18). Catalysed by 2-(1,2-epoxy-1,2-dihydrophenyl)acetyl-CoA isomerase: KRR39_01285.
(4) 2-Oxepin-2(3H)-ylideneacetyl-CoA <=> 3-Oxo-5,6-dehydrosuberyl-CoA semialdehyde. Reaction R09836. No gene is listed for this step.
(5) 3-Oxo-5,6-dehydrosuberyl-CoA semialdehyde <=> 3-Oxo-5,6-dehydrosuberyl-CoA. Reaction R09820. No gene is listed for this step.
(6) 3-Oxo-5,6-dehydrosuberyl-CoA <=> 5-Carboxy-2-pentenoyl-CoA. 3-Oxo-5,6-dehydrosuberyl-CoA + CoA <=> 5-Carboxy-2-pentenoyl-CoA + Acetyl-CoA (R09839, EC 2.3.1.223). Catalysed by 2-(1,2-epoxy-1,2-dihydrophenyl)acetyl-CoA isomerase: KRR39_01285.
(7) 5-Carboxy-2-pentenoyl-CoA <=> (3S)-3-Hydroxyadipyl-CoA. 5-Carboxy-2-pentenoyl-CoA + H2O <=> (3S)-3-Hydroxyadipyl-CoA (R06942, EC 4.2.1.17). Catalysed by enoyl-CoA hydratase: KRR39_01615, KRR39_03830, KRR39_18380; 3-hydroxyacyl-CoA dehydrogenase / enoyl-CoA hydratase / 3-hydroxybutyryl-CoA epimerase: KRR39_20990.
(8) (3S)-3-Hydroxyadipyl-CoA <=> 3-Oxoadipyl-CoA. (3S)-3-Hydroxyadipyl-CoA + NAD+ <=> 3-Oxoadipyl-CoA + NADH + H+ (R06941, EC 1.1.1.157, 1.1.1.35). Catalysed by 3-hydroxybutyryl-CoA dehydrogenase: KRR39_03665; 3-hydroxyacyl-CoA dehydrogenase / enoyl-CoA hydratase / 3-hydroxybutyryl-CoA epimerase: KRR39_20990.
(9) 3-Oxoadipyl-CoA <=> Succinyl-CoA. Succinyl-CoA + Acetyl-CoA <=> CoA + 3-Oxoadipyl-CoA (R00829, EC 2.3.1.16). Catalysed by acetyl-CoA acyltransferase: KRR39_07020.

Reaction sequence 47 (genes listed for only part of it)
(1) Phosphoenolpyruvate + D-Erythrose 4-phosphate <=> 2-Dehydro-3-deoxy-D-arabino-heptonate 7-phosphate. Phosphoenolpyruvate + D-Erythrose 4-phosphate + H2O <=> 2-Dehydro-3-deoxy-D-arabino-heptonate 7-phosphate + Orthophosphate (R01826, EC 2.5.1.54). Catalysed by 3-deoxy-7-phosphoheptulonate synthase: aroF (KRR39_11985).
(2) 2-Dehydro-3-deoxy-D-arabino-heptonate 7-phosphate <=> 3-Dehydroquinate. 2-Dehydro-3-deoxy-D-arabino-heptonate 7-phosphate <=> 3-Dehydroquinate + Orthophosphate (R03083, EC 4.2.3.4). Catalysed by 3-dehydroquinate synthase: aroB (KRR39_06395).
(3) 3-Dehydroquinate <=> 3-Dehydroshikimate. 3-Dehydroquinate <=> 3-Dehydroshikimate + H2O (R03084, EC 4.2.1.10). Catalysed by 3-dehydroquinate dehydratase II: aroQ (KRR39_02460), aroQ (KRR39_06400).
(4) 3-Dehydroshikimate <=> Shikimate. Reaction R02413. No gene is listed for this step.
(5) Shikimate <=> Shikimate 3-phosphate. ATP + Shikimate <=> ADP + Shikimate 3-phosphate (R02412, EC 2.7.1.71). Catalysed by shikimate kinase: KRR39_06390.
(6) Shikimate 3-phosphate <=> 5-O-(1-Carboxyvinyl)-3-phosphoshikimate. Phosphoenolpyruvate + Shikimate 3-phosphate <=> Orthophosphate + 5-O-(1-Carboxyvinyl)-3-phosphoshikimate (R03460, EC 2.5.1.19). Catalysed by 3-phosphoshikimate 1-carboxyvinyltransferase: aroA (KRR39_03345).
(7) 5-O-(1-Carboxyvinyl)-3-phosphoshikimate <=> Chorismate. 5-O-(1-Carboxyvinyl)-3-phosphoshikimate <=> Chorismate + Orthophosphate (R01714, EC 4.2.3.5). Catalysed by chorismate synthase: aroC (KRR39_06385).

Reaction sequence 48 (genes listed for only part of it)
(1) L-Aspartate <=> 4-Phospho-L-aspartate. Reaction R00480 (KRR39_18845), as in step 1 of reaction sequence 36.
(2) 4-Phospho-L-aspartate <=> L-Aspartate 4-semialdehyde. Reaction R02291. No gene is listed for this step.
(3) L-Aspartate 4-semialdehyde <=> L-Homoserine. L-Homoserine + NAD+ <=> L-Aspartate 4-semialdehyde + NADH + H+ (R01773, EC 1.1.1.3). Catalysed by homoserine dehydrogenase: KRR39_03515. Alternatively: L-Homoserine + NADP+ <=> L-Aspartate 4-semialdehyde + NADPH + H+ (R01775, EC 1.1.1.3). Catalysed by homoserine dehydrogenase: KRR39_03515.
(4) L-Homoserine <=> O-Succinyl-L-homoserine. Reaction R01777. No gene is listed for this step.
(5) O-Succinyl-L-homoserine <=> L-Cystathionine. O-Succinyl-L-homoserine + L-Cysteine <=> L-Cystathionine + Succinate (R03260, EC 2.5.1.48). Catalysed by cystathionine gamma-synthase: KRR39_00555, KRR39_04260.
(6) From the product of step 3: L-Homoserine <=> O-Phospho-L-homoserine. ATP + L-Homoserine <=> ADP + O-Phospho-L-homoserine (R01771, EC 2.7.1.39). Catalysed by homoserine kinase: thrB (KRR39_03525).
(7) O-Phospho-L-homoserine <=> L-Cystathionine. Reaction R13363. No gene is listed for this step.
(8) L-Cystathionine <=> L-Homocysteine. Reaction R01286. No gene is listed for this step.
(9) L-Homocysteine <=> L-Methionine. 5-Methyltetrahydrofolate + L-Homocysteine <=> Tetrahydrofolate + L-Methionine (R00946, EC 2.1.1.13). Catalysed by 5-methyltetrahydrofolate--homocysteine methyltransferase: metH (KRR39_08475), KRR39_11665.

Reaction sequence 49
(1) UDP <=> dUDP. Reaction R02018 (KRR39_05400), as in step 7 of reaction sequence 39.
(2) dUDP <=> dUTP. Reaction R02331 (ndk), as in step 8 of reaction sequence 39.
(3) dUTP <=> dUMP. dUTP + H2O <=> dUMP + Diphosphate (R02100, EC 3.6.1.23). Catalysed by dUTP diphosphatase: dut (KRR39_06895).
(4) dUMP <=> dTMP. dUMP + 5,10-Methylenetetrahydrofolate <=> Dihydrofolate + dTMP (R02101, EC 2.1.1.45). Catalysed by thymidylate synthase: KRR39_04955.
(5) dTMP <=> dTDP. ATP + dTMP <=> ADP + dTDP (R02094, EC 2.7.4.9). Catalysed by dTMP kinase: tmk (KRR39_18565).
(6) dTDP <=> dTTP. ATP + dTDP <=> ADP + dTTP (R02093, EC 2.7.4.6). Catalysed by nucleoside-diphosphate kinase: ndk.

Reaction sequence 50 (genes listed for only part of it)
(1) D-Glucose 1-phosphate <=> ADP-glucose. ATP + D-Glucose 1-phosphate <=> Diphosphate + ADP-glucose (R00948, EC 2.7.7.27). Catalysed by glucose-1-phosphate adenylyltransferase: glgC (KRR39_00105), glgC (KRR39_23915).
(2) ADP-glucose <=> Amylose. Reaction R02421. No gene is listed for this step.
(3) Amylose <=> Starch (R02110, EC 2.4.1.18). Catalysed by 1,4-alpha-glucan branching enzyme: glgB (KRR39_03800).
(4) Starch <=> Maltodextrin. Starch + n H2O <=> (n+1) Maltodextrin (R11261, EC 3.2.1.68). Catalysed by isoamylase: glgX (KRR39_03825), glgX (KRR39_16190).
(5) Maltodextrin <=> 1-alpha-D-[(1->4)-alpha-D-Glucosyl](n-1)-alpha-D-glucopyranoside (R01824, EC 5.4.99.15). Catalysed by (1->4)-alpha-D-glucan 1-alpha-D-glucosylmutase: treY (KRR39_15470).
(6) 1-alpha-D-[(1->4)-alpha-D-Glucosyl](n-1)-alpha-D-glucopyranoside <=> alpha,alpha-Trehalose. 1-alpha-D-[(1->4)-alpha-D-Glucosyl](n-1)-alpha-D-glucopyranoside + H2O <=> alpha,alpha-Trehalose + Maltodextrin (R11256, EC 3.2.1.141). Catalysed by maltooligosyltrehalose trehalohydrolase: treZ (KRR39_15465).

Reaction sequence 51 (genes listed for only part of it)
(1) Ammonia <=> L-Glutamine. ATP + L-Glutamate + Ammonia <=> ADP + Orthophosphate + L-Glutamine (R00253, EC 6.3.1.2). Catalysed by glutamine synthetase: KRR39_02165, glnA (KRR39_12495), KRR39_12575, KRR39_21375.
(2) L-Glutamine <=> Carbamoyl phosphate. 2 ATP + L-Glutamine + HCO3- + H2O <=> 2 ADP + Orthophosphate + L-Glutamate + Carbamoyl phosphate (R00575, EC 6.3.5.5). Catalysed by carbamoyl-phosphate synthase large subunit: carB (KRR39_06485); carbamoyl-phosphate synthase small subunit: carA (KRR39_06480).
(3) Carbamoyl phosphate <=> L-Citrulline. Carbamoyl phosphate + L-Ornithine <=> Orthophosphate + L-Citrulline (R01398, EC 2.1.3.3). Catalysed by ornithine carbamoyltransferase: argF (KRR39_11015).
(4) L-Citrulline <=> N-(L-Arginino)succinate. ATP + L-Citrulline + L-Aspartate <=> AMP + Diphosphate + N-(L-Arginino)succinate (R01954, EC 6.3.4.5). Catalysed by argininosuccinate synthase: argG (KRR39_11005).
(5) N-(L-Arginino)succinate <=> L-Arginine. Reaction R01086. No gene is listed for this step.
(6) L-Arginine <=> CO2 + Ammonia. L-Arginine + 2 H2O <=> L-Ornithine + CO2 + 2 Ammonia (R13308, EC 3.5.3.27). Catalysed by arginine dihydrolase: KRR39_21240.

Reaction sequence 52 (genes listed for only part of it)
(1) Chorismate <=> Anthranilate. Reaction R00985 or R00986. No gene is listed for this step.
(2) Anthranilate <=> N-(5-Phospho-D-ribosyl)anthranilate. N-(5-Phospho-D-ribosyl)anthranilate + Diphosphate <=> Anthranilate + 5-Phospho-alpha-D-ribose 1-diphosphate (R01073, EC 2.4.2.18). Catalysed by anthranilate phosphoribosyltransferase: trpD (KRR39_12220).
(3) N-(5-Phospho-D-ribosyl)anthranilate <=> 1-(2-Carboxyphenylamino)-1-deoxy-D-ribulose 5-phosphate (R03509, EC 5.3.1.24). Catalysed by phosphoribosyl isomerase A: priA.
(4) 1-(2-Carboxyphenylamino)-1-deoxy-D-ribulose 5-phosphate <=> Indoleglycerol phosphate. 1-(2-Carboxyphenylamino)-1-deoxy-D-ribulose 5-phosphate <=> Indoleglycerol phosphate + CO2 + H2O (R03508, EC 4.1.1.48). Catalysed by indole-3-glycerol phosphate synthase: trpC (KRR39_11445).
(5) Indoleglycerol phosphate <=> L-Tryptophan. L-Serine + Indoleglycerol phosphate <=> L-Tryptophan + D-Glyceraldehyde 3-phosphate + H2O (R02722, EC 4.2.1.20). Catalysed by tryptophan synthase alpha chain: trpA (KRR39_11435); tryptophan synthase beta chain: trpB (KRR39_11440); tryptophan synthase beta chain: KRR39_04085.

Reaction sequence 53 (genes listed for only part of it)
(1) L-Tyrosine <=> 3-(4-Hydroxyphenyl)pyruvate. L-Tyrosine + 2-Oxoglutarate <=> 3-(4-Hydroxyphenyl)pyruvate + L-Glutamate (R00734, EC 2.6.1.1, 2.6.1.9). Catalysed by aspartate aminotransferase: KRR39_16065; histidinol-phosphate aminotransferase: KRR39_11525, hisC.
(2) 3-(4-Hydroxyphenyl)pyruvate <=> Homogentisate. 3-(4-Hydroxyphenyl)pyruvate + Oxygen <=> Homogentisate + CO2 (R02521, EC 1.13.11.27). Catalysed by 4-hydroxyphenylpyruvate dioxygenase: hppD (KRR39_14065).
(3) Homogentisate <=> 4-Maleylacetoacetate. Homogentisate + Oxygen <=> 4-Maleylacetoacetate (R02519, EC 1.13.11.5). Catalysed by homogentisate 1,2-dioxygenase: KRR39_14015.
(4) 4-Maleylacetoacetate <=> 4-Fumarylacetoacetate. Reaction R03181. No gene is listed for this step.
(5) 4-Fumarylacetoacetate <=> Acetoacetate + Fumarate. Acetoacetate + Fumarate <=> 4-Fumarylacetoacetate + H2O (R01364, EC 3.7.1.2). Catalysed by fumarylacetoacetase: fahA (KRR39_14025).

Reaction sequence 54 (genes listed for only part of it)
(1) GTP <=> (8S)-3',8-Cyclo-7,8-dihydroguanosine 5'-triphosphate. GTP + S-Adenosyl-L-methionine + Reduced acceptor <=> (8S)-3',8-Cyclo-7,8-dihydroguanosine 5'-triphosphate + 5'-Deoxyadenosine + L-Methionine + Acceptor (R09394, EC 4.1.99.22). Catalysed by GTP 3',8-cyclase: moaA (KRR39_07615), moaA (KRR39_18400).
(2) (8S)-3',8-Cyclo-7,8-dihydroguanosine 5'-triphosphate <=> Precursor Z. (8S)-3',8-Cyclo-7,8-dihydroguanosine 5'-triphosphate + H2O <=> Precursor Z + Diphosphate (R11372, EC 4.6.1.17). Catalysed by cyclic pyranopterin monophosphate synthase: moaC (KRR39_00180).
(3) Precursor Z <=> Molybdopterin. Precursor Z + 2 Thiocarboxy-[sulfur-carrier protein] <=> Molybdopterin + 2 Sulfur-carrier protein (R09395, EC 2.8.1.12). Catalysed by molybdopterin synthase catalytic subunit: KRR39_01640, KRR39_05370, KRR39_18390.
(4) Molybdopterin <=> Adenylated molybdopterin. Reaction R09726. No gene is listed for this step.
(5) Adenylated molybdopterin <=> Molybdoenzyme molybdenum cofactor. Adenylated molybdopterin + Molybdate <=> Molybdoenzyme molybdenum cofactor + AMP + H2O (R09735, EC 2.10.1.1). Catalysed by molybdopterin molybdotransferase: KRR39_00175.

Reaction sequence 55 (genes listed for only part of it)
(1) L-Glutamate + L-Cysteine <=> gamma-L-Glutamyl-L-cysteine. ATP + L-Glutamate + L-Cysteine <=> ADP + Orthophosphate + gamma-L-Glutamyl-L-cysteine (R00894, EC 6.3.2.2). Catalysed by glutamate---cysteine ligase: egtA (KRR39_12845); glutamate---cysteine ligase / carboxylate-amine ligase: KRR39_14675, KRR39_22375.
(2) New starting compound: L-Histidine <=> Hercynine. L-Histidine + 3 S-Adenosyl-L-methionine + H+ <=> Hercynine + 3 S-Adenosyl-L-homocysteine (R01169, EC 2.1.1.44). Catalysed by L-histidine Nalpha-methyltransferase: egtD (KRR39_12860).
(3) gamma-L-Glutamyl-L-cysteine + Hercynine <=> gamma-L-Glutamyl-S-(hercyn-2-yl)-L-cysteine S-oxide. Hercynine + gamma-L-Glutamyl-L-cysteine + Oxygen <=> gamma-L-Glutamyl-S-(hercyn-2-yl)-L-cysteine S-oxide + H2O (R11013, EC 1.14.99.50). Catalysed by gamma-glutamyl hercynylcysteine S-oxide synthase: egtB (KRR39_12850).
(4) gamma-L-Glutamyl-S-(hercyn-2-yl)-L-cysteine S-oxide <=> S-(Hercyn-2-yl)-L-cysteine S-oxide. gamma-L-Glutamyl-S-(hercyn-2-yl)-L-cysteine S-oxide + H2O <=> S-(Hercyn-2-yl)-L-cysteine S-oxide + L-Glutamate (R11021, EC 3.5.1.118). Catalysed by gamma-glutamyl hercynylcysteine S-oxide hydrolase: egtC (KRR39_12855).
(5) S-(Hercyn-2-yl)-L-cysteine S-oxide <=> Ergothioneine. Reaction R11023. No gene is listed for this step.

Reaction sequence 56
(1) Chorismate <=> Prephenate (R01715, EC 5.4.99.5). Catalysed by chorismate mutase: aroH (KRR39_10860).
(2) Prephenate <=> Phenylpyruvate. Prephenate <=> Phenylpyruvate + H2O + CO2 (R01373, EC 4.2.1.51). Catalysed by prephenate dehydratase: pheA (KRR39_19555).
(3) Phenylpyruvate <=> L-Phenylalanine. L-Phenylalanine + 2-Oxoglutarate <=> Phenylpyruvate + L-Glutamate (R00694, EC 2.6.1.1, 2.6.1.9). Catalysed by aspartate aminotransferase: KRR39_16065; histidinol-phosphate aminotransferase: KRR39_11525, hisC.

Reaction sequence 57 (genes listed for only part of it)
(1) L-Glutamate <=> 4-Aminobutanoate. Reaction R00261. No gene is listed for this step.
(2) 4-Aminobutanoate <=> Succinate semialdehyde. 4-Aminobutanoate + 2-Oxoglutarate <=> Succinate semialdehyde + L-Glutamate (R01648, EC 2.6.1.19). Catalysed by 4-aminobutyrate aminotransferase / (S)-3-amino-2-methylpropionate transaminase / 5-aminovalerate transaminase: gabT (KRR39_04670).

The pathway described above: Metabolic pathways - Nocardioides panacis
KEGG pathway nps01100
